Aminobenzoate degradation - Burkholderia pseudomallei BPC006
KEGG pathway bpq00627
Organism: Burkholderia pseudomallei BPC006 (Prokaryotes > Bacteria > Betaproteobacteria > Burkholderia)
Projected from a reference pathway through KEGG orthologs, so not all of it need apply to this organism.
Only part of this genome's gene assignments is listed here.
Class: Metabolism > Xenobiotics biodegradation and metabolism

Reactions
* Anthranilate => Catechol. Anthranilate + Oxygen + NADH + H+ <=> Catechol + Ammonia + CO2 + NAD+ (R00823, EC 1.14.12.1). Catalysed by anthranilate 1,2-dioxygenase ferredoxin reductase component: BPC006_II2522.
* Anthranilate => Catechol. Anthranilate + Oxygen + NADPH + H+ <=> Catechol + Ammonia + CO2 + NADP+ (R00825, EC 1.14.12.1). Catalysed by anthranilate 1,2-dioxygenase ferredoxin reductase component: BPC006_II2522.
* Anthranilate => Anthraniloyl-CoA. ATP + Anthranilate + CoA <=> AMP + Diphosphate + Anthraniloyl-CoA (R00982, EC 6.2.1.32). Catalysed by 2-aminobenzoate-CoA ligase: BPC006_II0699.
* Benzoyl phosphate => Benzoate. Benzoyl phosphate + H2O <=> Benzoate + Orthophosphate (R01421, EC 3.6.1.7). Catalysed by acylphosphatase: BPC006_II2876.
* 4-Hydroxybenzaldehyde => 4-Hydroxybenzoate. 4-Hydroxybenzaldehyde + NAD+ + H2O <=> 4-Hydroxybenzoate + NADH + H+ (R01293, EC 1.2.1.28). Catalysed by benzaldehyde dehydrogenase (NAD): BPC006_I0881.
* Benzaldehyde => Benzoate. Benzaldehyde + NAD+ + H2O <=> Benzoate + NADH + H+ (R01419, EC 1.2.1.28). Catalysed by benzaldehyde dehydrogenase (NAD): BPC006_I0881.
* Crotonoyl-CoA => (S)-3-Hydroxybutanoyl-CoA. (S)-3-Hydroxybutanoyl-CoA <=> Crotonoyl-CoA + H2O (R03026, EC 4.2.1.17). Catalysed by enoyl-CoA hydratase: BPC006_I3625.
* Benzamide => Benzoate. Benzamide + H2O <=> Benzoate + Ammonia (R05590, EC 3.5.1.4). Catalysed by amidase: BPC006_I1312, BPC006_I3956, BPC006_II1267.
